One subsystem of SRR9275430.asm1 (Gibbons-Lab/2021_microbiome_course_data), a genome-scale metabolic model of an organism or community that the file does not name: 4 reactions and 11 genes.
The model file names no subsystems; reactions are grouped by the subsystem or pathway that their identifiers have in BiGG, VMH, KEGG or MetaCyc, so a group may be only a fragment of its pathway.

1. Methylglyoxal synthase, EC 4.2.3.3
   Dihydroxyacetone phosphate → Methylglyoxal + Phosphate  (cytosol)
   Genes: k141_23_49 or k141_47_18 (can also be spontaneous)

2. Aldose reductase (methylglyoxal), EC 1.1.1.-
   H+ + Methylglyoxal + NADPH → Acetol cytosol + NADP+  (cytosol)
   Genes: k141_28_1 or k141_51_1 or k141_56_2 or k141_60_18 or k141_62_119 or k141_63_22 or k141_63_56

3. D-Lactaldehyde:NAD+ 1-oxidoreductase, EC 1.1.1.78, 1.1.1.79
   H+ + Methylglyoxal + NADH → D-Lactaldehyde + NAD+  (cytosol)
   Genes: k141_18_7 or k141_51_1 or k141_62_119

4. Lacaldehyde reductase (R-propane-1,2-diol forming), EC 1.1.1.77
   H+ + D-Lactaldehyde + NADH ⇌ (R)-Propane-1,2-diol + NAD+  (cytosol)
   Genes: k141_23_10 or k141_51_1

Subsystem: Methylglyoxal Metabolism